iJN1463_JS (janisshin/putidaBMCA): Murein Biosynthesis
Organism: Pseudomonas putida KT2440
9 reactions and 11 genes.
The model file names no subsystems; reactions are grouped by the subsystem or pathway that their identifiers have in BiGG, VMH, KEGG or MetaCyc, so a group may be only a fragment of its pathway.

1. Murein polymerizing transglycosylase
   2 Undecaprenyl-diphospho-N-acetylmuramoyl-(N-acetylglucosamine)-L-ala-D-glu-meso-2,6-diaminopimeloyl-D-ala-D-ala [cytosol] → 2 H+ [cytosol] + Two linked disacharide pentapeptide murein units (uncrosslinked, middle of chain) [periplasm] + 2 Undecaprenyl diphosphate [cytosol]
   Genes: (pbpC [PP_0572] and ftsW [PP_1336] and murJ [PP_0601]) or (mrcB [PP_4683] and ftsW [PP_1336] and murJ [PP_0601]) or (mrcA [PP_5084] and ftsW [PP_1336] and murJ [PP_0601]) or (mtgA [PP_5107] and ftsW [PP_1336] and murJ [PP_0601])

2. Murein crosslinking transpeptidase 1A:(A2pm->D-ala) (periplasm)
   Two linked disacharide pentapeptide murein units (uncrosslinked, middle of chain) → D-Alanine + Two disacharide linked murein units, pentapeptide crosslinked tetrapeptide (A2pm->D-ala) (middle of chain)  (periplasm)
   Genes: mrcA [PP_5084] or mrcB [PP_4683] or mrdA-I [PP_3741] or mrdA-II [PP_4807] or ftsI [PP_1331]

3. Murein D,D-carboxypeptidase (murein5px4p) (periplasm), EC 3.4.16.4
   H2O + Two disacharide linked murein units, pentapeptide crosslinked tetrapeptide (A2pm->D-ala) (middle of chain) → D-Alanine + Two disacharide linked murein units, tetrapeptide corsslinked tetrapeptide (A2pm->D-ala) (middle of chain)  (periplasm)
   Genes: dacA [PP_4803] or dacB [PP_2098]

4. Murein L,D-carboxypeptidase (murein5px4p) (periplasm), EC 3.4.17.13
   H2O + Two disacharide linked murein units, pentapeptide crosslinked tetrapeptide (A2pm->D-ala) (middle of chain) → D-Alanyl-D-alanine + Two disacharide linked murein units, tripeptide crosslinked tetrapeptide (A2pm->D-ala) (middle of chain)  (periplasm)

5. Murein crosslinking transpeptidase 1B:(A2pm->A2pm) (periplasm)
   Two linked disacharide pentapeptide murein units (uncrosslinked, middle of chain) → D-Alanyl-D-alanine + Two disacharide linked murein units, pentapeptide corsslinked tripeptide (A2pm->A2pm) (middle of chain)  (periplasm)
   Genes: mrcA [PP_5084] or mrcB [PP_4683]

6. Murein L,D-carboxypeptidase (murein5px3p) (periplasm), EC 3.4.17.13
   H2O + Two disacharide linked murein units, pentapeptide corsslinked tripeptide (A2pm->A2pm) (middle of chain) → D-Alanyl-D-alanine + Two disacharide linked murein units, tripeptide crosslinked tripeptide (A2pm->A2pm) (middle of chain)  (periplasm)

7. Murein polymerizing transglycosylase 2 (three linked units)
   Two linked disacharide pentapeptide murein units (uncrosslinked, middle of chain) [periplasm] + Undecaprenyl-diphospho-N-acetylmuramoyl-(N-acetylglucosamine)-L-ala-D-glu-meso-2,6-diaminopimeloyl-D-ala-D-ala [cytosol] → H+ [cytosol] + Three linked disacharide pentapeptide murein units (uncrosslinked, middle of chain) [periplasm] + Undecaprenyl diphosphate [cytosol]
   Genes: (pbpC [PP_0572] and ftsW [PP_1336] and murJ [PP_0601]) or (mrcB [PP_4683] and ftsW [PP_1336] and murJ [PP_0601]) or (mrcA [PP_5084] and ftsW [PP_1336] and murJ [PP_0601]) or (mtgA [PP_5107] and ftsW [PP_1336] and murJ [PP_0601])

8. Murein crosslinking transpeptidase 1A:(A2pm->D-ala) (periplasm)
   Three linked disacharide pentapeptide murein units (uncrosslinked, middle of chain) → 2 D-Alanine + Three disacharide linked murein units (pentapeptide crosslinked tetrapeptide (A2pm->D-ala) tetrapeptide corsslinked tetrapeptide (A2pm->D-ala)) (middle of chain)  (periplasm)
   Genes: ftsI [PP_1331] or mrcA [PP_5084] or mrdA-I [PP_3741] or mrcB [PP_4683]

9. Murein D,D-carboxypeptidase (murein5px4px4p) (periplasm), EC 3.4.16.4
   H2O + Three disacharide linked murein units (pentapeptide crosslinked tetrapeptide (A2pm->D-ala) tetrapeptide corsslinked tetrapeptide (A2pm->D-ala)) (middle of chain) → D-Alanine + Three disacharide linked murein units (tetrapeptide crosslinked tetrapeptide (A2pm->D-ala) & tetrapeptide corsslinked tetrapeptide (A2pm->D-ala)) (middle of chain)  (periplasm)
   Genes: dacB [PP_2098] or dacA [PP_4803]

Genes: mrcA, mrcB, mrdA-I, mrdA-II, ftsI, dacA, dacB, pbpC, ftsW, murJ, mtgA